One subsystem of AGORA2 Bifidobacterium dentium JCVIHMP022, a genome-scale metabolic model of Bifidobacterium dentium JCVIHMP022, version 2.01: 17 reactions and 16 genes.

reaction | equation | compartment | EC | gene rule | PMID
S-Adenosyl-L-methionine:zymosterol C-methyltransferase | S-Adenosyl-L-methionine + zymosterol <=> S-Adenosyl-L-homocysteine + Fecosterol + H+ | cytosol | - | HMPREF9003_RS09660 or WP_003842570.1 | -
S-Adenosyl-L-methionine: Cycloartenol Methyltransferase | S-Adenosyl-L-methionine + Cycloartenol <=> 24-Methylenecycloartanol + S-Adenosyl-L-homocysteine + H+ | cytosol | - | HMPREF9003_RS09660 or WP_003842570.1 | -
Deoxylimonate A-ring-lactonohydrolase | Deoxylimonate + H2O <=> Deoxylimononic acid D-ring-lactone + H+ | cytosol | - | WP_003838042.1 | -
hydroxycinnamoyl-CoA:anthocyanidin 3,5-diglucoside 5-O-glucoside-6-O-hydroxycinnamoyltransferase | Caffeoyl-CoA + Pelargonidin 3,5-di-beta-D-glucoside <=> CoA + H+ + Pelargonidin 3-glucoside 5-caffeoylglucoside | cytosol | - | HMPREF9003_RS00905 | -
hydroxycinnamoyl-CoA:anthocyanidin 3,5-diglucoside 5-O-glucoside-6-O-hydroxycinnamoyltransferase | Caffeoyl-CoA + Delphinidin 3,5-diglucoside <=> CoA + Delphinidin 3-glucoside 5-caffoyl-glucoside + H+ | cytosol | - | HMPREF9003_RS00905 | -
hydroxycinnamoyl-CoA:anthocyanidin 3,5-diglucoside 5-O-glucoside-6-O-hydroxycinnamoyltransferase | 4-coumaroyl-CoA(4-) + Pelargonidin 3,5-di-beta-D-glucoside <=> Pelargonidin 3-O-beta-D-glucoside 5-O-(6-coumaroyl-beta-D-glucoside) + CoA | cytosol | - | HMPREF9003_RS00905 | -
hydroxycinnamoyl-CoA:anthocyanidin 3,5-diglucoside 5-O-glucoside-6-O-hydroxycinnamoyltransferase | 4-coumaroyl-CoA(4-) + Delphinidin 3,5-diglucoside <=> Delphinidin 3-O-beta-D-glucoside 5-O-(6-coumaroyl-beta-D-glucoside) + CoA | cytosol | - | HMPREF9003_RS00905 | -
hydroxycinnamoyl-CoA:anthocyanidin 3,5-diglucoside 5-O-glucoside-6-O-hydroxycinnamoyltransferase | Caffeoyl-CoA + Cyanin <=> Cyanidin 3-glucoside 5-caffeoylglucoside + CoA + H+ | cytosol | - | HMPREF9003_RS00905 | -
hydroxycinnamoyl-CoA:anthocyanidin 3,5-diglucoside 5-O-glucoside-6-O-hydroxycinnamoyltransferase | 4-coumaroyl-CoA(4-) + Cyanin <=> Cyanidin 3-O-beta-D-glucoside 5-O-(6-coumaroyl-beta-D-glucoside) + CoA | cytosol | - | HMPREF9003_RS00905 | -
4-Methylumbelliferyl-acetate acylhydrolase | 4-Methylumbelliferyl acetate + H2O <=> Acetate + H+ + Hymecromone | cytosol | - | WP_003843181.1 | -
Malonyl-CoA:anthranilate N-malonyltransferase | anthranilate + Malonyl-CoA <=> CoA + N-Malonylanthranilate | cytosol | - | HMPREF9003_RS09270 or WP_003844859.1 | -
(R)-mandelate:NAD+ 2-oxidoreductase | NAD+ + (R)-Mandelate <=> Benzoylformate + H+ + NADH | cytosol | - | HMPREF9003_RS06460 or WP_003842815.1 | -
(R)-(+)-Citronellal:NAD+ Oxidoreductase | H2O + NAD+ + (R)-(+)-Citronellal <=> Citronellate + 2 H+ + NADH | cytosol | - | WP_003842815.1 or HMPREF9003_RS06460 | -
(S)-(-)-Citronellal:NAD+ Oxidoreductase | H2O + NAD+ + (S)-3,7-Dimethyloct-6-enal <=> Citronellate + 2 H+ + NADH | cytosol | - | HMPREF9003_RS06460 or WP_003842815.1 | -
UDPglucose:gibberellin 2-O-beta-D-glucosyltransferase | Gibberellin 3 + UDPglucose <=> Gibberellin 2-O-beta-D-glucoside + H+ + UDP | cytosol | - | WP_003842168.1 | -
violaxanthin-neoxanthin isomerase (epoxide-opening) | Violaxanthin <=> Neoxanthin | cytosol | - | WP_034255672.1 or WP_003841648.1 or WP_003842345.1 or WP_003837663.1 or HMPREF9003_RS09715 or WP_003841834.1 | -
violaxanthin-neoxanthin isomerase (epoxide-opening) | 9-cis-Neoxanthin <=> 9-cis-Violaxanthin | cytosol | - | WP_034255672.1 or WP_003841648.1 or WP_003837663.1 or HMPREF9003_RS09715 or WP_003842345.1 or WP_003841834.1 | -

Genes: HMPREF9003_RS09660, WP_003842570.1, WP_003838042.1, HMPREF9003_RS00905, WP_003843181.1, HMPREF9003_RS09270, WP_003844859.1, HMPREF9003_RS06460, WP_003842815.1, WP_003842168.1, WP_034255672.1, WP_003841648.1, WP_003842345.1, WP_003837663.1, HMPREF9003_RS09715, WP_003841834.1

Subsystem: Flavonoid, isoflavonoid, and polyphenol metabolism